One subsystem of 333849.47 (emmamglass/PATHGENN), a genome-scale metabolic model of Enterococcus faecium DO: 14 reactions and 21 genes.
The model file names no subsystems; reactions are grouped by the subsystem or pathway that their identifiers have in BiGG, VMH, KEGG or MetaCyc, so a group may be only a fragment of its pathway.
Identifiers like fek:C1H87_02770 are KEGG genes, often of other species, which seem to stand in for this genome's matching genes.

reaction | equation | compartment | EC | gene rule | PMID
L-Threonine:NAD+ oxidoreductase | L-Threonine + NAD <=> L-2-Amino-acetoacetate + NADH + H+ | cytosol | 1.1.1.103 | fek:C1H87_02770 | -
Acetyl-Coa:Glycine C-Acetyltransferase | Acetyl-CoA + Glycine <=> CoA + L-2-Amino-acetoacetate | cytosol | 2.3.1.29 | efc:EFAU004_00989 | -
L-O-Phosphoserine phosphohydrolase | phosphoserine + H2O => L-Serine + Phosphate | cytosol | 3.1.3.3 | obj:EIO64_02585 or pcat:Pcatena_05720 or btw:BF38_3256 | -
5,10-Methylenetetrahydrofolate:glycine hydroxymethyltransferase | L-Serine + Tetrahydrofolate <=> H2O + Glycine + 5-10-Methylenetetrahydrofolate | cytosol | 2.1.2.1 | efc:EFAU004_02299 or aji:C0Z10_10315 | -
L-Serine Ammonia-Lyase | L-Serine => NH3 + Pyruvate | cytosol | 4.2.1.13, 4.3.1.17, 4.3.1.19 | efc:EFAU004_02454 or efc:EFAU004_02453 | -
D-Glycerate Dehydrogenase | NAD + Glycerate <=> Hydroxypyruvate + NADH + H+ | cytosol | 1.1.1.26, 1.1.1.29, 1.1.1.81 | tex:Teth514_1080 or hpel:HZS54_15730 | -
Phosphoglycerate Dehydrogenase | 3-Phosphoglycerate + NAD <=> 3-Phosphonooxypyruvate + NADH + H+ | cytosol | 1.1.1.95 | efau:EFAU085_02402 | -
R09800 | Ectoine + H2O <=> (2S)-2-acetamido-4-aminobutanoate | cytosol | 3.5.4.44 | lao:AOX59_17770 | -
Aspartate Kinase | ATP + L-Aspartate <=> ADP + 4-Phospho-L-aspartate | cytosol | 2.7.2.4 | efc:EFAU004_00472 | -
Aspartate-Semialdehyde Dehydrogenase | 4-Phospho-L-aspartate + NADPH + H+ <=> L-Aspartate4-semialdehyde + NADP + Phosphate | cytosol | 1.2.1.11 | efc:EFAU004_00471 or kci:CKCE_0405 | -
L-2,4-diaminobutyrate:2-oxoglutarate 4-aminotransferase | L-Glutamate + L-Aspartate4-semialdehyde <=> L-2,4-Diaminobutyrate + 2-Oxoglutarate | cytosol | 2.6.1.-, 2.6.1.76 | mmob:F6R98_00885 | -
L-2,4-diaminobutyrate acetyltransferase | Acetyl-CoA + L-2,4-Diaminobutyrate => N-gamma-Acetyldiaminobutyrate + CoA + H+ | cytosol | 2.3.1.178 | spos:DV702_14970 | -
Creatine amidinohydrolase | Creatine + H2O => Urea + Sarcosine | cytosol | 3.5.3.3 | ppru:FDP22_19585 or mamo:A6B35_32655 | -
dihydrolipoylprotein:NAD+ oxidoreductase | Dihydrolipolprotein + NAD <=> Lipoylprotein + NADH + H+ | cytosol | 1.8.1.4 | efc:EFAU004_01091 | -

Genes: efc:EFAU004_00471, kci:CKCE_0405, fek:C1H87_02770, obj:EIO64_02585, pcat:Pcatena_05720, btw:BF38_3256, tex:Teth514_1080, hpel:HZS54_15730, efau:EFAU085_02402, mmob:F6R98_00885, lao:AOX59_17770, efc:EFAU004_02299, aji:C0Z10_10315, efc:EFAU004_00472, ppru:FDP22_19585, mamo:A6B35_32655, efc:EFAU004_00989, efc:EFAU004_02454, efc:EFAU004_02453, spos:DV702_14970, efc:EFAU004_01091

Subsystem: Glycine, serine and threonine metabolism